61646.0 (lanl/friendlyNets): Carbon fixation in photosynthetic organisms
Organism: Lelliottia amnigena
3 reactions and 7 genes.
The model file names no subsystems; reactions are grouped by the subsystem or pathway that their identifiers have in BiGG, VMH, KEGG or MetaCyc, so a group may be only a fragment of its pathway.

reaction | equation | compartment | EC | gene rule | PMID
ATP:D-ribulose-5-phosphate 1-phosphotransferase | ATP + D-Ribulose5-phosphate => D-Ribulose 1,5-bisphosphate + ADP + H+ | cytosol | 2.7.1.19 | QXZ20226.1 | -
Sedoheptulose 1,7-bisphosphate D-glyceraldehyde-3-phosphate-lyase | Sedoheptulose 1,7-bisphosphate <=> Glycerone-phosphate + D-Erythrose4-phosphate | cytosol | 4.1.2.-, 4.1.2.13 | QXZ21218.1 or QXZ20624.1 | -
D-Fructose 6-phosphate:D-glyceraldehyde-3-phosphate glycolaldehyde transferase | D-fructose-6-phosphate + Glyceraldehyde3-phosphate <=> D-Xylulose5-phosphate + D-Erythrose4-phosphate | cytosol | 2.2.1.1 | QXZ21069.1 or QXZ21068.1 or QXZ20621.1 or QXZ20985.1 | -

Genes: QXZ20226.1, QXZ21218.1, QXZ20624.1, QXZ21069.1, QXZ21068.1, QXZ20621.1, QXZ20985.1